4B03 (sirno/niche_expansion_data): Anaplerotic Reactions
Organism: an organism or community that the file does not name
7 reactions and 8 genes.
The model file names no subsystems; reactions are grouped by the subsystem or pathway that their identifiers have in BiGG, VMH, KEGG or MetaCyc, so a group may be only a fragment of its pathway.

1. Isocitrate lyase, EC 4.1.3.1
   Isocitrate => Glyoxylate + Succinate  (cytosol)
   Genes: SEED_fig_6666666_336698_peg_806

2. Malate synthase, EC 2.3.3.9
   Acetyl-CoA + Glyoxylate + H2O => CoA + H+ + L-Malate  (cytosol)
   Genes: SEED_fig_6666666_336698_peg_2854

3. Malic enzyme (NAD), EC 1.1.1.39
   L-Malate + NAD+ => CO2 + NADH + Pyruvate  (cytosol)
   Genes: SEED_fig_6666666_336698_peg_2157 or SEED_fig_6666666_336698_peg_2996

4. Inorganic diphosphatase, EC 3.6.1.1
   H2O + Diphosphate => H+ + 2 Phosphate  (cytosol)
   Genes: SEED_fig_6666666_336698_peg_1614 or SEED_fig_6666666_336698_peg_2265

5. Inorganic triphosphatase, EC 3.6.1.25
   H2O + Inorganic triphosphate => H+ + Phosphate + Diphosphate  (cytosol)
   Genes: SEED_fig_6666666_336698_peg_2265

6. Phosphoenolpyruvate carboxylase, EC 4.1.1.31
   CO2 + H2O + Phosphoenolpyruvate => H+ + Oxaloacetate + Phosphate  (cytosol)
   Genes: SEED_fig_6666666_336698_peg_1141

7. Phosphoenolpyruvate carboxykinase, EC 4.1.1.49
   ATP + Oxaloacetate => ADP + CO2 + Phosphoenolpyruvate  (cytosol)
   Genes: SEED_fig_6666666_336698_peg_899